Cardiolipin Biosynthesis CL(12:0/a-15:0/i-18:0/23:0) (SMP0192337)

Organism: Homo sapiens
Category: Metabolite Pathway / Metabolic

Summary
Cardiolipin (CL) is an important component of the inner mitochondrial membrane where it constitutes about 20% of the total lipid composition. It is essential for the optimal function of numerous enzymes that are involved in mitochondrial energy metabolism (Wikipedia). Cardiolipin biosynthesis occurs mainly in the mitochondria, but there also exists an alternative synthesis route for CDP-diacylglycerol that takes place in the endoplasmic reticulum. This second route may supplement this pathway. All membrane-localized enzymes are coloured dark green in the image. First, dihydroxyacetone phosphate (or glycerone phosphate) from glycolysis is used by the cytosolic enzyme glycerol-3-phosphate dehydrogenase [NAD(+)] to synthesize sn-glycerol 3-phosphate. Second, the mitochondrial outer membrane enzyme glycerol-3-phosphate acyltransferase esterifies an acyl-group to the sn-1 position of sn-glycerol 3-phosphate to form 1-acyl-sn-glycerol 3-phosphate (lysophosphatidic acid or LPA). Third, the enzyme 1-acyl-sn-glycerol-3-phosphate acyltransferase converts LPA into phosphatidic acid (PA or 1,2-diacyl-sn-glycerol 3-phosphate) by esterifying an acyl-group to the sn-2 position of the glycerol backbone. PA is then transferred to the inner mitochondrial membrane to continue cardiolipin synthesis. Fourth, magnesium-dependent phosphatidate cytidylyltransferase catalyzes the conversion of PA into CDP-diacylglycerol. Fifth, CDP-diacylglycerol--glycerol-3-phosphate 3-phosphatidyltransferase synthesizes phosphatidylglycerophosphate (PGP). Sixth, phosphatidylglycerophosphatase and protein-tyrosine phosphatase dephosphorylates PGP to form phosphatidylglycerol (PG). Last, cardiolipin synthase catalyzes the synthesis of cardiolipin by transferring a phosphatidyl group from a second CDP-diacylglycerol to PG. It requires a divalent metal cation cofactor.

References
PMID 16678169, PMID 21173190, PMID 22409430, PMID 18238778, PMID 16460752, PMID 24549054, PMID 7772607, PMID 14702039, PMID 17974005